One subsystem of iMLTC806cdf (csbl/Jenior_CdifficileGENRE_2021), a genome-scale metabolic model of an organism or community that the file does not name: 12 reactions.

reaction | equation | compartment | EC | gene rule | PMID
dihydrodipicolinate synthase | pyruvate + L-aspartate-semialdehyde -> H2O + (4S)-4-hydroxy-2,3,4,5-tetrahydro-(2S)-dipicolinate | cytosol | 4.2.1.52, 4.3.3.7 | - | -
dihydrodipicolinate reductase (NADP+) | H+ + NADPH + (4S)-4-hydroxy-2,3,4,5-tetrahydro-(2S)-dipicolinate -> H2O + NADP+ + (S)-2,3,4,5-tetrahydrodipicolate | cytosol | 1.3.1.26 | - | -
2,3,4,5-tetrahydropyridine-2,6-dicarboxylate N-succinyltransferase | H2O + succinyl-CoA + (S)-2,3,4,5-tetrahydrodipicolate -> coenzyme A + N-succinyl-2-amino-6-ketopimelate | cytosol | 2.3.1.117 | - | -
succinyldiaminopimelate transaminase | L-glutamate + N-succinyl-2-amino-6-ketopimelate -> 2-oxoglutarate + N-succinyl-L,L-2,6-diaminopimelate | cytosol | 2.6.1.17 | - | -
acetyl-CoA:2-oxoglutarate C-acetyltransferase (thioester-hydrolysing, carboxymethyl forming) | acetyl-CoA + H2O + 2-oxoglutarate <-> coenzyme A + homocitrate | cytosol | 2.3.3.14 | - | -
(R)-2-hydroxybutane-1,2,4-tricarboxylate hydro-lyase [(1R,2S)-1-hydroxybutane-1,2,4-tricarboxylate-forming] | homocitrate <-> homoisocitrate | cytosol | 4.2.1.114 | - | -
(1R,2S)-1-hydroxybutane-1,2,4-tricarboxylate:NAD+ oxidoreductase (decarboxylating) | NAD+ + homoisocitrate <-> CO2 + NADH + H+ + 2-oxoadipate | cytosol | 1.1.1.87, 1.1.1.286 | - | -
succinyl-diaminopimelate desuccinylase | H2O + N-succinyl-L,L-2,6-diaminopimelate -> succinate + L,L-diaminopimelate | cytosol | 3.5.1.18 | - | -
diaminopimelate epimerase | L,L-diaminopimelate -> meso-diaminopimelate | cytosol | 5.1.1.7 | - | -
UDP-N-acetylmuramoyl-L-alanyl-D-glutamate:meso-2,6-diaminoheptanedioate ligase | ATP + meso-diaminopimelate + UDP-N-acetylmuramoyl-L-alanyl-D-glutamate -> phosphate + ADP + UDP-N-acetylmuramoyl-L-alanyl-D-glutamyl-meso-2,6-diaminopimelate | cytosol | 6.3.2.13 | - | -
diaminopimelate decarboxylase | meso-diaminopimelate -> CO2 + L-lysine | cytosol | 4.1.1.20 | - | -
dihydrodipicolinate reductase (NAD+) | NADH + H+ + (4S)-4-hydroxy-2,3,4,5-tetrahydro-(2S)-dipicolinate -> NAD+ + (S)-2,3,4,5-tetrahydrodipicolate | cytosol | 1.17.1.8 | - | -

Subsystem: Lysine biosynthesis